One subsystem of Psychrobacter_sp_S10_bc08_testmultiplegenomes (TheMEMOLab/SalmonMicrobialGenomeAtlas_SMGA), a genome-scale metabolic model of an organism or community that the file does not name: 9 reactions and 15 genes.

1. Acetoacetyl Coenzyme A:Acetate Coa-Transferase, EC 6.2.1.16
   Acetoacetate + ATP + Coenzyme A -> Acetoacetyl-CoA + AMP + Diphosphate  (cytosol)
   Genes: Psychrobacter_sp._S10_bc08__testmultiplegenomes.RAST.CDS.412 and (Psychrobacter_sp._S10_bc08__testmultiplegenomes.RAST.CDS.1164 or Psychrobacter_sp._S10_bc08__testmultiplegenomes.RAST.CDS.2406 or Psychrobacter_sp._S10_bc08__testmultiplegenomes.RAST.CDS.2472 or Psychrobacter_sp._S10_bc08__testmultiplegenomes.RAST.CDS.1166 or Psychrobacter_sp._S10_bc08__testmultiplegenomes.RAST.CDS.2473)

2. Acetate Coenzyme A Ligase (ADP-Forming), EC 6.2.1.13
   ATP + Coenzyme A + Propionate -> ADP + hydrogenphosphate + Propanoyl-CoA  (cytosol)
   Genes: Psychrobacter_sp._S10_bc08__testmultiplegenomes.RAST.CDS.2075

3. Acylyl-CoA reductase
   proton + Nicotinamide adenine dinucleotide phosphate - reduced + acryloyl-CoA(4-) <-> Nicotinamide adenine dinucleotide phosphate + Propanoyl-CoA  (cytosol)
   Genes: Psychrobacter_sp._S10_bc08__testmultiplegenomes.RAST.CDS.1597 or Psychrobacter_sp._S10_bc08__testmultiplegenomes.RAST.CDS.798 or Psychrobacter_sp._S10_bc08__testmultiplegenomes.RAST.CDS.799

4. 2-Methylcitrate Synthase, EC 2.3.3.5
   Water + Oxaloacetate + Propanoyl-CoA -> 2-methylcitrate(3-) + Coenzyme A + proton  (cytosol)
   Genes: Psychrobacter_sp._S10_bc08__testmultiplegenomes.RAST.CDS.2267

5. 2-methylcitrate dehydratase, EC 4.2.1.79
   2-methylcitrate(3-) -> (Z)-but-2-ene-1,2,3-tricarboxylate + Water  (cytosol)
   Genes: Psychrobacter_sp._S10_bc08__testmultiplegenomes.RAST.CDS.2274

6. 2-Methylisocitrate Dehydratase, EC 4.2.1.99
   (Z)-but-2-ene-1,2,3-tricarboxylate + Water <-> (2S,3R)-3-hydroxybutane-1,2,3-tricarboxylate  (cytosol)
   Genes: Psychrobacter_sp._S10_bc08__testmultiplegenomes.RAST.CDS.1791

7. methylisocitrate lyase, EC 4.1.3.30
   (2S,3R)-3-hydroxybutane-1,2,3-tricarboxylate <-> Pyruvate + Succinate  (cytosol)
   Genes: Psychrobacter_sp._S10_bc08__testmultiplegenomes.RAST.CDS.2266

8. Phosphate acetyltransferase, EC 2.3.1.222, 2.3.1.8
   hydrogenphosphate + Propanoyl-CoA -> Coenzyme A + Propanoyl phosphate  (cytosol)
   Genes: Psychrobacter_sp._S10_bc08__testmultiplegenomes.RAST.CDS.548

9. Acetyl Coenzyme A Synthase (Propionate), EC 6.2.1.17
   ATP + Coenzyme A + Propionate -> AMP + Propanoyl-CoA + Diphosphate  (cytosol)
   Genes: Psychrobacter_sp._S10_bc08__testmultiplegenomes.RAST.CDS.2075

Subsystem: Propanoate metabolism